EMBL GEMs Bdellovibrio bacteriovorus W: Reactions with no subsystem
Organism: Bdellovibrio bacteriovorus W
22 reactions and 11 genes.

- Arsenate + Reduced thioredoxin -> Arsenite + H2O + Oxidized thioredoxin in the cytosol. Arsenate reductase (thioredoxin) (EC 1.20.4.4), encoded by WP_025308740.1.
- 4-Carboxymuconolactone -> CO2 + H+ + 5-Oxo-4,5-dihydrofuran-2-acetate in the cytosol. 4 carboxymuconolactone decarboxylase (EC 4.1.1.44), no gene assigned.
- L-Homocysteine + L-Serine -> H2O + L Cystathionine in the cytosol. Cystathionine b synthase, no gene assigned.
- H2O + L Cystathionine -> 2-Oxobutanoate + L-Cysteine + Ammonium in the cytosol. Cystathionine g lyase, encoded by WP_080683760.1.
- 2 Reduced glutathione + S-Sulfo-L-cysteine <-> L-Cysteine + Oxidized glutathione + H+ + Sulfite in the cytosol. SCYSSL, no gene assigned.
- 0.000215957 10-Formyltetrahydrofolate + 0.497466 L-Alanine + 0.000215957 S-Adenosyl-L-methionine + 0.286451 L-Arginine + 0.233442 L-Asparagine + 0.233442 L-Aspartate + 52.4155 ATP + 0.00504062 Calcium + 0.00504062 Chloride + 0.000557809 CoA + 9.68419e-05 Co2+ + 0.129292 CTP + 0.000686609 Cu2+ + 0.0886878 L-Cysteine + 0.0253397 DATP + 0.0261638 DCTP + 0.0261638 DGTP + 0.0253397 DTTP + 0.000215957 FAD + 0.00650293 Fe2+ + 0.00756142 Fe3+ + 0.254849 L-Glutamine + 0.254849 L-Glutamate + 0.59329 Glycine + 0.208303 GTP + 47.0666 H2O + 0.0917461 L-Histidine + 0.281354 L-Isoleucine + 0.189029 Potassium + 0.436303 L-Leucine + 0.332324 L-Lysine + 0.148832 L-Methionine + 0.00840103 Magnesium + 0.000215957 5,10-Methylenetetrahydrofolate + 0.000669178 Mn2+ + 9.68419e-05 Menaquinol 8 + 0.00177318 NAD+ + 0.000432883 NADP+ + 0.179414 L-Phenylalanine + 0.214074 L-Proline + 0.000215957 Pyridoxal 5'-phosphate + 0.000215957 Riboflavin + 0.208977 L-Serine + 0.004201 Sulfate + 0.000215957 5,6,7,8-Tetrahydrofolate + 0.000215957 Thiamine diphosphate + 0.245675 L-Threonine + 0.0550478 L-Tryptophan + 0.133541 L-Tyrosine + 0.0968419 Undecaprenyl-diphospho-N-acetylmuramoyl-(N-acetylglucosamine)-L-ala-D-glu-meso-2,6-diaminopimeloyl-D-ala-D-ala + 0.139553 UTP + 0.409798 L-Valine + 0.000330231 Zinc -> 52.2462 ADP + 52.2462 H+ + 52.242 Phosphate + 0.749462 Diphosphate in the cytosol. Biomass reaction, no gene assigned.
- H+ + NADH + 2 NADP+ + Ferredoxin (reduced form 4:2) -> NAD+ + 2 NADPH + Ferredoxin (oxidized form 4:2) in the cytosol. Ferredoxin : nadp reductase, no gene assigned.
- Glutaredoxin (oxidized) + 2 Reduced glutathione -> Glutaredoxin (reduced) + Oxidized glutathione in the cytosol. Glutaredoxin reductase (EC 1.8.4.2), encoded by WP_025307666.1 or WP_025308796.1.
- Oxidized glutathione + 2 H2O <-> 2 Reduced glutathione + Hydrogen peroxide in the extracellular space. Glutathione peroxidase, encoded by WP_025307145.1.
- Acetoacetyl-CoA + H+ + NADH <-> NAD+ + S 3 Hydroxybutyryl CoA in the cytosol. 3 hydroxyacyl CoA dehydrogenase  acetoacetyl CoA, encoded by WP_025308350.1.
- S 3 Hydroxybutyryl CoA <-> Crotonoyl-CoA + H2O in the cytosol. 3 hydroxyacyl CoA dehydratase  3 hydroxybutanoyl CoA, no gene assigned.
- 5-Formamido-1-(5-phospho-D-ribosyl)imidazole-4-carboxamide -> H2O + IMP in the cytosol. IMP cyclohydrolase (EC 3.5.4.10), encoded by WP_025308896.1.
- 3-Oxohexanoyl-CoA + CoA -> Acetyl-CoA + Butanoyl-CoA in the cytosol. 3-ketoacyl-CoA thiolase (EC 2.3.1.9), encoded by WP_025308091.1 or WP_025308149.1.
- Acetoacetyl-CoA + Acetyl-CoA + H2O -> CoA + H+ + Hydroxymethylglutaryl CoA in the cytosol. Hydroxymethylglutaryl CoA synthase (ir) (EC 2.3.3.10), no gene assigned.
- 2 H+ + 2 NADPH + Hydroxymethylglutaryl CoA -> CoA + 2 NADP+ + R Mevalonate in the cytosol. Hydroxymethylglutaryl CoA reductase (ir) (EC 1.1.1.34), encoded by WP_038447072.1.
- 3-Oxooctanoyl-CoA + CoA -> Acetyl-CoA + Hexanoyl-CoA (n-C6:0CoA) in the cytosol. 3-ketoacyl-CoA thiolase (EC 2.3.1.9), encoded by WP_025308091.1.
- 3-Oxodecanoyl-CoA + CoA -> Acetyl-CoA + Octanoyl-CoA (n-C8:0CoA) in the cytosol. 3-ketoacyl-CoA thiolase (EC 2.3.1.9), encoded by WP_025308091.1.
- 3-Oxododecanoyl-CoA + CoA -> Acetyl-CoA + Decanoyl-CoA (n-C10:0CoA) in the cytosol. 3-ketoacyl-CoA thiolase (EC 2.3.1.9), encoded by WP_025308091.1.
- 3-Oxotetradecanoyl-CoA + CoA -> Acetyl-CoA + Dodecanoyl-CoA (n-C12:0CoA) in the cytosol. 3-ketoacyl-CoA thiolase (EC 2.3.1.9), encoded by WP_025308091.1.
- 3-Oxohexadecanoyl-CoA + CoA -> Acetyl-CoA + Tetradecanoyl-CoA (n-C14:0CoA) in the cytosol. 3-ketoacyl-CoA thiolase (EC 2.3.1.9), encoded by WP_025308091.1.
- Nicotinate D-ribonucleotide + Diphosphate <-> H+ + Nicotinate + 5-Phospho-alpha-D-ribose 1-diphosphate in the cytosol. Nicotinate phosphoribosyltransferase, no gene assigned.
- 3-Phospho-D-glyceroyl phosphate + ADP <-> 3-Phospho-D-glycerate + ATP in the cytosol. Phosphoglycerate kinase, encoded by WP_025307496.1.

Genes: WP_025308740.1, WP_080683760.1, WP_025307666.1, WP_025308796.1, WP_025307145.1, WP_025308350.1, WP_038447072.1, WP_025308896.1, WP_025308091.1, WP_025308149.1, WP_025307496.1